Nucleotide interconversion in Salmonella enterica subsp enterica serovar Newport str CVM 19447
Subsystem of AGORA2 Salmonella enterica subsp enterica serovar Newport str CVM 19447, a genome-scale metabolic model of Salmonella enterica subsp enterica serovar Newport str CVM 19447, version 2.01. It holds 84 reactions and 68 genes.

reaction | equation | compartment | EC | gene rule | PMID
2,3-Cyclic UMP 3-nucleotidohydrolase | 2,3-cyclic UMP(1-) + H2O -> 3-UMP(2-) + H+ | cytosol | 3.1.4.16 | SEEN447_RS38595 or WP_000589392.1 | -
2,3-Cyclic CMP 3-nucleotidohydrolase | 2,3-Cyclic CMP + H2O -> 3-cmp + H+ | cytosol | 3.1.4.16 | SEEN447_RS38595 or WP_000589392.1 | -
2,3-Cyclic AMP 3-nucleotidohydrolase | 2,3-Cyclic AMP + H2O -> 3-AMP(2-) + H+ | cytosol | 3.1.4.16 | SEEN447_RS38595 or WP_000589392.1 | -
2,3-Cyclic GMP 3-nucleotidohydrolase | 2,3-Cyclic GMP + H2O -> 3-GMP + H+ | cytosol | 3.1.4.16 | WP_000589392.1 or SEEN447_RS38595 | -
Adenylate Kinase | AMP + ATP <-> 2 ADP | cytosol | 2.7.4.3 | 796737.3.1139_17.peg | -
Adentylate Kinase (GTP) | AMP + GTP <-> ADP + GDP | cytosol | 2.7.4.10, 2.7.4.4 | 796737.3.1139_17.peg | -
Adenylate Cyclase | ATP -> 3,5-cyclic AMP(1-) + Diphosphate | cytosol | 4.6.1.1 | (WP_000281718.1 or SEEN447_RS44835 or SEEN447_RS31265) or (WP_000281718.1 or SEEN447_RS44835 or SEEN447_RS31265) | -
3, 5-Cyclic-Nucleotide Phosphodiesterase | 3,5-cyclic AMP(1-) + H2O -> AMP + H+ | cytosol | 3.1.4.17, 3.1.4.53 | SEEN447_RS31360 | -
ADPribose Diphosphatase | ADPribose + H2O -> AMP + 2 H+ + alpha-D-Ribose 5-phosphate | cytosol | 3.6.1.13 | SEEN447_RS31350 | -
AMP nucleosidase | AMP + H2O -> Adenine + alpha-D-Ribose 5-phosphate | cytosol | 3.2.2.4 | WP_000428191.1 or SEEN447_RS35150 | -
Purine-Nucleoside Phosphorylase (Adenosine) | Adenosine + phosphate <-> Adenine + alpha-D-Ribose 1-phosphate | cytosol | 2.4.2.1 | SEEN447_RS25545 or SEEN447_RS42490 or (WP_001119762.1 or WP_000224864.1) | -
Purine-Nucleoside Phosphorylase (Xanthosine) | phosphate + xanthosine <-> alpha-D-Ribose 1-phosphate + Xanthine | cytosol | 2.4.2.-, 2.4.2.1 | SEEN447_RS25545 or SEEN447_RS42490 or (WP_000224864.1 or WP_001119762.1) | -
Ap4A hydrolase | P(1),P(4)-bis(5-adenosyl) tetraphosphate(4-) + H2O -> 2 ADP + 2 H+ | cytosol | 3.6.1.41 | SEEN447_RS26100 | -
3, 5-Bisphosphate Nucleotidase | H2O + adenosine 3,5-bismonophosphate(4-) -> AMP + phosphate | cytosol | 3.1.3.7, 3.1.3.97 | SEEN447_RS38590 | -
3,5-Cyclic-nucleotide 5-nucleotidohydrolase | 3,5-Cyclic nucleotide + H2O <-> Nucleoside 5-phosphate | cytosol | - | SEEN447_RS31360 | -
ATPcytidine 5-Phosphotransferase | ATP + Cytidine -> ADP + CMP + H+ | cytosol | 2.7.1.213, 2.7.1.48 | SEEN447_RS34555 or WP_000132080.1 or (SEEN447_RS40995 or WP_000806790.1) | -
cytidine kinase (GTP) | Cytidine + GTP -> CMP + GDP + H+ | cytosol | 2.7.1.213, 2.7.1.48 | SEEN447_RS34555 or WP_000132080.1 or (SEEN447_RS40995 or WP_000806790.1) | -
Cytidylate Kinase (CMP) | ATP + CMP <-> ADP + CDP | cytosol | 2.7.4.14, 2.7.4.25 | SEEN447_RS35785 or WP_000125007.1 | -
adenylate kinase (CTP) | AMP + CTP <-> ADP + CDP | cytosol | - | 796737.3.1139_17.peg | -
Nucleoside-Diphosphate Kinase (ATP:CDP) | ATP + CDP <-> ADP + CTP | cytosol | 2.7.4.6 | SEEN447_RS41985 or WP_000963846.1 | -
dCTP deaminase | CTP + H2O + H+ -> Ammonium + UTP | cytosol | 3.5.4.13 | WP_001234783.1 or SEEN447_RS34560 | -
CTP Synthase (NH3) | ATP + Ammonium + UTP -> ADP + CTP + 2 H+ + phosphate | cytosol | 6.3.4.2 | SEEN447_RS41135 or (SEEN447_RS32395 or WP_000207649.1) | -
ribonucleoside-triphosphate reductase (CTP) | CTP + Reduced thioredoxin -> dCTP + H2O + Oxidized thioredoxin | cytosol | 1.17.4.2 | SEEN447_RS38450 | -
adenylate kinase (dCTP) | AMP + dCTP <-> ADP + dCDP | cytosol | - | 796737.3.1139_17.peg | -
Cytidylate Kinase (dCMP) | ATP + dCMP <-> ADP + dCDP | cytosol | 2.7.4.13, 2.7.4.14, 2.7.4.25 | WP_000125007.1 or SEEN447_RS35785 | -
Nucleoside-Diphosphate Kinase (ATP:dCDP) | ATP + dCDP <-> ADP + dCTP | cytosol | 2.7.4.6 | SEEN447_RS41985 or WP_000963846.1 | -
dCTP deaminase | dCTP + H2O + H+ -> dUTP + Ammonium | cytosol | 3.5.4.13 | WP_001234783.1 or SEEN447_RS34560 | -
adenylate kinase (dUTP) | AMP + dUTP <-> ADP + dUDP | cytosol | - | 796737.3.1139_17.peg | -
Nucleoside-Diphosphate Kinase (ATP:dUDP) | ATP + dUDP <-> ADP + dUTP | cytosol | 2.7.4.6 | SEEN447_RS41985 or WP_000963846.1 | -
ATP:dUMP Phosphotransferase | ATP + dUMP <-> ADP + dUDP | cytosol | 3.2.1.18 | SEEN447_RS40330 or WP_000046966.1 | -
UTPcytidine 5-phosphotransferase | Cytidine + UTP -> CMP + H+ + UDP | cytosol | 2.7.1.48 | SEEN447_RS34555 or WP_000132080.1 or (WP_000806790.1 or SEEN447_RS40995) | -
Nucleoside-Diphosphate Kinase (ATP:UDP) | ATP + UDP <-> ADP + UTP | cytosol | 2.7.4.6 | 796737.3.3963_16.peg | -
ribonucleoside-triphosphate reductase (UTP) | Reduced thioredoxin + UTP -> dUTP + H2O + Oxidized thioredoxin | cytosol | 1.17.4.2 | SEEN447_RS38450 | -
Uridine triphosphate:AMP phosphotransferase | AMP + UTP <-> ADP + UDP | cytosol | 2.7.4.10 | 796737.3.1139_17.peg | -
Ribonucleoside-Diphosphate Reductase (CDP) | CDP + Reduced thioredoxin -> dCDP + H2O + Oxidized thioredoxin | cytosol | 1.17.4.1 | SEEN447_RS27215 or (SEEN447_RS37890 and SEEN447_RS37900 and SEEN447_RS37895) or SEEN447_RS27220 | -
Deoxyguanylate Kinase (dGMP:ATP) | ATP + dGMP <-> ADP + dGDP | cytosol | 2.7.4.12, 2.7.4.13, 2.7.4.8 | (SEEN447_RS40330 or WP_000046966.1) or (SEEN447_RS40330 or WP_000046966.1) | -
adenylate kinase (dGTP) | AMP + dGTP <-> ADP + dGDP | cytosol | - | 796737.3.1139_17.peg | -
Nucleoside-Diphosphate Kinase (ATP:dGDP) | ATP + dGDP <-> ADP + dGTP | cytosol | 2.7.4.6 | SEEN447_RS41985 or WP_000963846.1 | -
Nucleoside triphosphate tripolyhydrolase | dGTP + H2O -> Deoxyguanosine + triphosphate(5-) | cytosol | 3.1.5.1 | WP_000146450.1 | -
adenylate kinase (Inorganic triphosphate) | AMP + triphosphate(5-) <-> ADP + Diphosphate | cytosol | 2.7.4.3 | SEEN447_RS28835 or WP_001220237.1 or SEEN447_RS45370 | -
Deoxyuridine Kinase (ATP:Deoxyuridine) | ATP + Deoxyuridine -> ADP + dUMP + H+ | cytosol | 2.7.1.145, 2.7.1.21 | (SEEN447_RS28900 or WP_000068097.1) or WP_001173663.1 | -
Thymidylate Synthase | dUMP + 5,10-Methylenetetrahydrofolate -> 7,8-Dihydrofolate + dTMP | cytosol | 2.1.1.45 | 796737.3.3722_20.peg | -
DTMP Kinase | ATP + dTMP -> ADP + dTDP | cytosol | 2.7.4.12, 2.7.4.13, 2.7.4.9 | WP_000535399.1 or SEEN447_RS36860 | -
adenylate kinase (dTTP) | AMP + dTTP <-> ADP + dTDP | cytosol | - | 796737.3.1139_17.peg | -
Nucleoside-Diphosphate Kinase (ATP:dTDP) | ATP + dTDP <-> ADP + dTTP | cytosol | 2.7.4.6 | SEEN447_RS41985 or WP_000963846.1 | -
Deoxyuridine Phosphorylase | Deoxyuridine + phosphate <-> 2-Deoxy-D-ribose 1-phosphate + uracil | cytosol | 2.4.2.1, 2.4.2.2, 2.4.2.3, 2.4.2.4 | SEEN447_RS25545 or (WP_000224864.1 or WP_001119762.1) | -
guanosine-5-triphosphate,3-diphosphate diphosphatase | Guanosine 3-diphosphate 5-triphosphate + H2O -> H+ + phosphate + Guanosine 3,5-bis(diphosphate) | cytosol | 3.6.1.40 | SEEN447_RS44710 or WP_001089447.1 | -
guanosine-3,5-bis(diphosphate) 3-diphosphatase | H2O + Guanosine 3,5-bis(diphosphate) -> GDP + Diphosphate | cytosol | 3.1.7.2 | SEEN447_RS41095 or SEEN447_RS40340 | -
Inosine hydrolase | H2O + Inosine -> Hypoxanthine + D-ribose | cytosol | 3.2.2.8 | SEEN447_RS25935 | -
Nucleoside-Diphosphate Kinase (ATP:GDP) | ATP + GDP <-> ADP + GTP | cytosol | 2.7.4.6 | SEEN447_RS41985 or WP_000963846.1 | -
Nucleoside-Diphosphate Kinase (ATP:DIDP) | ATP + dIDP <-> ADP + dITP(4-) | cytosol | 2.7.4.6 | WP_000963846.1 | -
ATP:nucleoside-phosphate phosphotransferase | ATP + Nucleoside phosphate <-> ADP + Nucleoside diphosphate | cytosol | - | WP_000046966.1 or SEEN447_RS40330 | -
5-Nucleotidase (dAMP) | dAMP(2-) + H2O -> 2-deoxyadenosine + phosphate | cytosol | 3.1.3.5, 3.1.3.89 | SEEN447_RS25850 or SEEN447_RS24050 | -
Deoxyadenosine Deaminase | 2-deoxyadenosine + H2O + H+ -> Deoxyinosine + Ammonium | cytosol | 3.5.4.4 | WP_000565571.1 or SEEN447_RS30280 | -
5-Nucleotidase (AMP) | AMP + H2O -> Adenosine + phosphate | cytosol | 3.1.3.5 | SEEN447_RS24050 or SEEN447_RS25850 | -
Adenosine Kinase | Adenosine + ATP -> ADP + AMP + H+ | cytosol | 2.7.1.20, 2.7.1.74 | WP_001270913.1 or SEEN447_RS26370 | -
5-Nucleotidase (dGMP) | dGMP + H2O -> Deoxyguanosine + phosphate | cytosol | 3.1.3.5, 3.1.3.89 | SEEN447_RS24050 or SEEN447_RS25850 | -
3, 5-Cyclic-Nucleotide Phosphodiesterase | 3,5-cyclic GMP(1-) + H2O -> GMP + H+ | cytosol | 3.1.4.17, 3.1.4.35 | SEEN447_RS31360 | -
Guanylate Kinase (GMP:ATP) | ATP + GMP <-> ADP + GDP | cytosol | 2.7.4.8 | (WP_000046966.1 or SEEN447_RS40330) or (SEEN447_RS40330 or WP_000046966.1) | -
guanylate kinase (GMPdATP) | dATP + GMP <-> dADP + GDP | cytosol | 2.7.4.8 | WP_000046966.1 or SEEN447_RS40330 | -
adenylate kinase (dATP) | AMP + dATP <-> ADP + dADP | cytosol | - | 796737.3.1139_17.peg | -
Nucleoside-Diphosphate Kinase (ATP:dADP) | ATP + dADP <-> ADP + dATP | cytosol | 2.7.4.6 | SEEN447_RS41985 or WP_000963846.1 | -
ATP:AMP Phosphotransferase Ec:2.7.4.11 | ATP + dAMP(2-) <-> ADP + dADP | cytosol | 2.7.4.11 | WP_001220237.1 or SEEN447_RS45370 or SEEN447_RS28835 | -
GMP Reductase | GMP + 2 H+ + NADPH -> IMP + NADP+ + Ammonium | cytosol | 1.7.1.7 | 796737.3.628.peg | -
Adenylosuccinate Synthase | L-aspartate + GTP + IMP -> N6-(1,2-Dicarboxyethyl)-AMP + GDP + 2 H+ + phosphate | cytosol | 6.3.4.4 | 796737.3.3265.peg | -
IMP Dehydrogenase | H2O + IMP + NAD+ -> H+ + NADH + Xanthosine 5-phosphate | cytosol | 1.1.1.205 | 796737.3.3983_19.peg | -
GMP Synthase | ATP + L-glutamine + H2O + Xanthosine 5-phosphate -> AMP + L-glutamate + GMP + 2 H+ + Diphosphate | cytosol | 6.3.5.2 | 796737.3.3982_17.peg | -
5-Nucleotidase (GMP) | GMP + H2O -> Guanosine + phosphate | cytosol | 3.1.3.5 | SEEN447_RS25850 or SEEN447_RS24050 | -
Guanosine ribohydrolase | Guanosine + H2O -> Guanine + D-ribose | cytosol | 3.2.2.1 | SEEN447_RS25935 | -
guanosine kinase | ATP + Guanosine -> ADP + GMP + H+ | cytosol | 2.7.1.73 | SEEN447_RS28850 | -
Guanosine Aminohydrolase | Guanosine + H2O + H+ <-> Ammonium + xanthosine | cytosol | 3.5.4.15 | SEEN447_RS34775 | -
Xanthosine hydrolase | H2O + xanthosine -> D-ribose + Xanthine | cytosol | 3.2.2.8 | SEEN447_RS25935 | -
5-Nucleotidase (XMP) | H2O + Xanthosine 5-phosphate -> phosphate + xanthosine | cytosol | 3.1.3.5 | SEEN447_RS24050 or SEEN447_RS25850 | -
Ribonucleoside-Diphosphate Reductase (ADP) | ADP + Reduced thioredoxin -> dADP + H2O + Oxidized thioredoxin | cytosol | 1.17.4.1 | SEEN447_RS27215 or (SEEN447_RS37895 and SEEN447_RS37900 and SEEN447_RS37890) or SEEN447_RS27220 | -
Ribonucleoside-Diphosphate Reductase (GDP) | GDP + Reduced thioredoxin -> dGDP + H2O + Oxidized thioredoxin | cytosol | 1.17.4.1 | SEEN447_RS27215 or (SEEN447_RS37895 and SEEN447_RS37900 and SEEN447_RS37890) or SEEN447_RS27220 | -
Ribonucleoside-Diphosphate Reductase (UDP) | Reduced thioredoxin + UDP -> dUDP + H2O + Oxidized thioredoxin | cytosol | 1.17.4.1 | SEEN447_RS27215 or (SEEN447_RS37895 and SEEN447_RS37890 and SEEN447_RS37900) or SEEN447_RS27220 | -
ribonucleoside-triphosphate reductase (ATP) | ATP + Reduced thioredoxin -> dATP + H2O + Oxidized thioredoxin | cytosol | 1.17.4.2 | SEEN447_RS38450 | -
ribonucleoside-triphosphate reductase (GTP) | GTP + Reduced thioredoxin -> dGTP + H2O + Oxidized thioredoxin | cytosol | 1.17.4.2 | SEEN447_RS38450 | -
Sulfate Adenylyltransferase | ATP + H+ + sulfate -> 5-adenylyl sulfate(2-) + Diphosphate | cytosol | 2.7.7.4 | 796737.3.940_9.peg or 796737.3.941_10.peg | -
Adenylyl-Sulfate Kinase | 5-adenylyl sulfate(2-) + ATP -> ADP + H+ + Phosphoadenosine phosphosulfate | cytosol | 2.7.1.25 | 796737.3.939.peg | -
Thymidine Kinase (ATP:Thymidine) | ATP + Thymidine -> ADP + dTMP + H+ | cytosol | 2.7.1.145, 2.7.1.21 | (WP_000068097.1 or SEEN447_RS28900) or WP_001173663.1 | -
UMP Kinase | ATP + UMP <-> ADP + UDP | cytosol | 2.7.4.14, 2.7.4.22, 2.7.4.4 | (SEEN447_RS28835 or WP_001220237.1 or SEEN447_RS45370) or (SEEN447_RS40330 or WP_000046966.1) | -
ITPcytidine 5-phosphotransferase | Cytidine + ITP(3-) -> CMP + H+ + IDP(3-) | cytosol | 2.7.4.14 | (SEEN447_RS35785 or WP_000125007.1) or (SEEN447_RS40995 or WP_000806790.1) | -
Nucleoside-Diphosphate Kinase (ATP:IDP) | ATP + IDP(3-) <-> ADP + ITP(3-) | cytosol | 2.7.4.6 | SEEN447_RS41985 or WP_000963846.1 | -